bin16.fa_assembly.RAST.mdl (vicru93/Community-scale-metabolic-modelling-in-AD): Exchange and demand reactions
Organism: an organism or community that the file does not name
95 reactions.

Boundary reactions, extracellular space, both ways: Vitamin B12r; PPi; Cbl; Cys-Gly; Thiamin; Nitrous oxide; Spermidine; Gly-Cys; gly-asp-L; AMP; H2S; Tetrathionate; Thyminose; Calomide; Formate; Zn2+; Pyruvate; L-methionine R-oxide; Glycine; gly-asn-L; H2O; NO; D-Ribose; Folate; Cd2+; Citrate; Acetaldehyde; Cu2+; Gly-Tyr; fe3; Fe2+; 4-Hydroxybenzoate; 2-Oxoglutarate; L-alanylglycine; K+; Fe-enterochlin; Enterobactin; Putrescine; H+; Mn2+; Phosphate; Gly-Met; Na+; Gly-Phe; L-Methionine; Pb; Amylotriose; Hg2+; Sulfate; Cl-; GMP; Acetate; Vitamin B12; gly-pro-L; Chorismate; Mg; Methanol; Nitrite; XAN; met-L-ala-L; L-Tryptophan; n-Butanol; Ala-Gln; Ca2+; Palmitate; gly-glu-L; ala-L-glu-L; D-Methionine; BIOT; Maltose; NH3; 5-Aminolevulinate; CoA; Sulfite; CO2; L-Arabinose; Maltohexaose; MTTL; L-Methionine S-oxide; Ala-His; Gly-Gln; ala-L-Thr-L; H2S2O3; Riboflavin; NADP; Co2+; L-Tyrosine; ala-L-asp-L; Gly-Leu; Ala-Leu; D-Lactate; O2; D-Glucose.

Boundary reactions, cytosol, leaves the system: glycogen(n-1); Biomass.